ROS detoxification in Staphylococcus capitis QN1
Subsystem of AGORA2 Staphylococcus capitis QN1, a genome-scale metabolic model of Staphylococcus capitis QN1, version 2.01. It holds 3 reactions and 7 genes.

reaction | equation | compartment | EC | gene rule | PMID
Superoxide Dismutase | 2 H+ + 2 superoxide => Hydrogen peroxide + O2 | cytosol | 1.15.1.1 | ((g.25284.CDS.160)) or ((g.25284.CDS.160)) | -
hydrogen peroxide reductase (thioredoxin) | Hydrogen peroxide + Reduced thioredoxin => 2 H2O + Oxidized thioredoxin | cytosol | 1.11.1.7 | g.25284.CDS.1504 or g.25284.CDS.2247 or g.25284.CDS.2108 or g.25284.CDS.1327 or g.25284.CDS.1980 | -
Hydrogen-Peroxide:Hydrogen-Peroxide Oxidoreductase Ec:1.11.1.6 | 2 Hydrogen peroxide => 2 H2O + O2 | cytosol | 1.11.1.6 | ((g.25284.CDS.517)) or ((g.25284.CDS.517)) | -